Oxidative phosphorylation - Chloroflexus aurantiacus Y-400-fl
KEGG pathway chl00190
Organism: Chloroflexus aurantiacus Y-400-fl (Prokaryotes > Bacteria > Chloroflexota > Chloroflexus)
The steps and any description are KEGG's general ones. This genome's genes are matched to them by orthology.
Class: Metabolism > Energy metabolism

## Reactions
* Succinate + Quinone => Fumarate + Hydroquinone. Quinone + Succinate <=> Hydroquinone + Fumarate (R02164, EC 1.3.5.1). Catalysed by succinate dehydrogenase flavoprotein subunit: Chy400_2032; succinate dehydrogenase iron-sulfur subunit: Chy400_2031; succinate dehydrogenase cytochrome b subunit: Chy400_2033.
* Ubiquinone + NADH + H+ => Ubiquinol + NAD+. Ubiquinone + NADH + H+ + 4 H+ <=> Ubiquinol + NAD+ + 4 H+ (R11945, EC 7.1.1.2). Catalysed by NADH-quinone oxidoreductase subunit A: Chy400_2142, Chy400_3134; NADH-quinone oxidoreductase subunit B: Chy400_3135, Chy400_2141; NADH-quinone oxidoreductase subunit C: Chy400_3136, Chy400_2140; NADH-quinone oxidoreductase subunit D: Chy400_3137, Chy400_2139; NADH-quinone oxidoreductase subunit E: Chy400_3138; NADH-quinone oxidoreductase subunit F: Chy400_3139; NADH-quinone oxidoreductase subunit G: Chy400_3140; NADH-quinone oxidoreductase subunit H: Chy400_3141; NADH-quinone oxidoreductase subunit I: Chy400_3142, Chy400_2138; NADH-quinone oxidoreductase subunit J: Chy400_3143, Chy400_2136; NADH-quinone oxidoreductase subunit K: Chy400_2135, Chy400_3144; NADH-quinone oxidoreductase subunit L: Chy400_3145, Chy400_2134; NADH-quinone oxidoreductase subunit M: Chy400_3146, Chy400_2132, Chy400_2133, Chy400_3880; NADH-quinone oxidoreductase subunit N: Chy400_3147, Chy400_2131; bidirectional [NiFe] hydrogenase diaphorase subunit: Chy400_1297; bidirectional [NiFe] hydrogenase diaphorase subunit: Chy400_1298; bidirectional [NiFe] hydrogenase diaphorase subunit: Chy400_1299.

## Other genes on the map
* Chy400_0148: FAD-dependent pyridine nucleotide-disulphide oxidoreductase [K03885; EC 1.6.5.9]
* Chy400_3620: FAD-dependent pyridine nucleotide-disulphide oxidoreductase [K03885; EC 1.6.5.9]
* Chy400_0033: protoheme IX farnesyltransferase [K02257; EC 2.5.1.141]
* Chy400_2310: caa(3)-type oxidase, subunit IV [K02277; EC 7.1.1.9]
* Chy400_2309: cytochrome c oxidase subunit III [K02276; EC 7.1.1.9]
* Chy400_2308: cytochrome c oxidase, subunit I [K02274; EC 7.1.1.9]
* Chy400_2615: Cytochrome-c oxidase [K02274; EC 7.1.1.9]
* Chy400_2614: cytochrome c oxidase subunit II [K02275; EC 7.1.1.9]
* Chy400_2307: cytochrome c oxidase, subunit II [K02275; EC 7.1.1.9]
* Chy400_1104: cytochrome oxidase assembly [K02259; EC 1.17.99.9]
* Chy400_0918: cytochrome c class I [K08738]
* Chy400_3289: ATP synthase F1, alpha subunit [K02111; EC 7.1.2.2, 7.2.2.1]
* Chy400_3287: ATP synthase F1, beta subunit [K02112; EC 7.1.2.2, 7.2.2.1]
* Chy400_3288: ATP synthase F1, gamma subunit [K02115]
* Chy400_3290: H+transporting two-sector ATPase delta (OSCP) subunit [K02113]
* Chy400_3286: ATP synthase F1, epsilon subunit [K02114]
* Chy400_3293: ATP synthase F0, A subunit [K02108]
* Chy400_3291: ATP synthase F0, B subunit [K02109]
* Chy400_3292: ATP synthase F0, C subunit [K02110]
* Chy400_3582: Inorganic diphosphatase [K01507; EC 3.6.1.1]
* Chy400_2747: Polyphosphate kinase [K00937; EC 2.7.4.1]

## Compounds on the reference map, across all species
H2O; ATP; NAD+; NADH; Oxygen; ADP; Orthophosphate; Diphosphate; Succinate; H+; Fumarate; Triphosphate

## Modules complete in this genome
* NADH:quinone oxidoreductase, prokaryotes (M00144)
* Cytochrome c oxidase, prokaryotes (M00155)
* F-type ATPase, prokaryotes and chloroplasts (M00157)
